Model Exported from COBRA Toolbox (emilpaulitz/PCM): adenosine nucleotides less thanigreater thande novoless than/igreater than biosynthesis
Organism: an organism or community that the file does not name
10 reactions and 16 genes.

reaction | equation | compartment | EC | gene rule | PMID
ADENYLOSUCCINATE-SYNTHASE-RXN:adenylosuccinate synthetase | 0.9 GTP + IMP + L-ASPARTATE + 0.1 aGTP → Adenylosuccinate + 1.3 H+ + 0.2 GDP + Pi + 0.8 aGDP | light_Plastid | 6.3.4.4 | COBRAProtein109 [SOLYC02G085520.2] or COBRAProtein110 [SOLYC10G080320.1] | -
AMPSYN-RXN:Adenylosuccinate lyase | Adenylosuccinate → Fumarate + AMP | light_Plastid | 4.3.2.2 | COBRAProtein935 [SOLYC07G006530.2] | -
ADENYLOSUCCINATE-SYNTHASE-RXN:adenylosuccinate synthetase | 0.9 GTP + IMP + L-ASPARTATE + 0.1 aGTP → Adenylosuccinate + 1.3 H+ + 0.2 GDP + Pi + 0.8 aGDP | dark_Plastid | 6.3.4.4 | COBRAProtein109 [SOLYC02G085520.2] or COBRAProtein110 [SOLYC10G080320.1] | -
AMPSYN-RXN:Adenylosuccinate lyase | Adenylosuccinate → Fumarate + AMP | dark_Plastid | 4.3.2.2 | COBRAProtein935 [SOLYC07G006530.2] | -
ADENYL-KIN-RXN:Adenylate kinase | 0.65 H+ + 0.65 ATP + 0.35 aATP + AMP ⇌ aADP + ADP | light_Cytoplasm | 2.7.4.3 | COBRAProtein605 [SOLYC08G077300.2] or COBRAProtein603 [SOLYC06G065270.2] or COBRAProtein597 [SOLYC02G093990.2] or COBRAProtein606 [SOLYC09G007180.2] or COBRAProtein600 [SOLYC03G111200.2] or COBRAProtein601 [SOLYC04G049690.2] or COBRAProtein604 [SOLYC06G075310.2] or COBRAProtein596 [SOLYC01G088480.2] or COBRAProtein602 [SOLYC05G014980.2] or COBRAProtein599 [SOLYC03G083610.2] or COBRAProtein608 [SOLYC12G010380.1] or COBRAProtein607 [SOLYC11G072410.1] or COBRAProtein598 [SOLYC03G005050.2] | -
ADENYL-KIN-RXN:Adenylate kinase | 0.65 H+ + 0.65 ATP + 0.35 aATP + AMP ⇌ aADP + ADP | dark_Cytoplasm | 2.7.4.3 | COBRAProtein605 [SOLYC08G077300.2] or COBRAProtein603 [SOLYC06G065270.2] or COBRAProtein597 [SOLYC02G093990.2] or COBRAProtein606 [SOLYC09G007180.2] or COBRAProtein600 [SOLYC03G111200.2] or COBRAProtein601 [SOLYC04G049690.2] or COBRAProtein604 [SOLYC06G075310.2] or COBRAProtein596 [SOLYC01G088480.2] or COBRAProtein602 [SOLYC05G014980.2] or COBRAProtein599 [SOLYC03G083610.2] or COBRAProtein608 [SOLYC12G010380.1] or COBRAProtein607 [SOLYC11G072410.1] or COBRAProtein598 [SOLYC03G005050.2] | -
ADENYL-KIN-RXN:Adenylate kinase | 0.1 aATP + 0.9 ATP + 0.3 H+ + AMP ⇌ 1.6 ADP + 0.4 aADP | light_Plastid | 2.7.4.3 | COBRAProtein605 [SOLYC08G077300.2] or COBRAProtein603 [SOLYC06G065270.2] or COBRAProtein597 [SOLYC02G093990.2] or COBRAProtein606 [SOLYC09G007180.2] or COBRAProtein600 [SOLYC03G111200.2] or COBRAProtein601 [SOLYC04G049690.2] or COBRAProtein604 [SOLYC06G075310.2] or COBRAProtein596 [SOLYC01G088480.2] or COBRAProtein602 [SOLYC05G014980.2] or COBRAProtein599 [SOLYC03G083610.2] or COBRAProtein608 [SOLYC12G010380.1] or COBRAProtein607 [SOLYC11G072410.1] or COBRAProtein598 [SOLYC03G005050.2] | -
ADENYL-KIN-RXN:Adenylate kinase | 0.1 aATP + 0.9 ATP + 0.3 H+ + AMP ⇌ 1.6 ADP + 0.4 aADP | dark_Plastid | 2.7.4.3 | COBRAProtein605 [SOLYC08G077300.2] or COBRAProtein603 [SOLYC06G065270.2] or COBRAProtein597 [SOLYC02G093990.2] or COBRAProtein606 [SOLYC09G007180.2] or COBRAProtein600 [SOLYC03G111200.2] or COBRAProtein601 [SOLYC04G049690.2] or COBRAProtein604 [SOLYC06G075310.2] or COBRAProtein596 [SOLYC01G088480.2] or COBRAProtein602 [SOLYC05G014980.2] or COBRAProtein599 [SOLYC03G083610.2] or COBRAProtein608 [SOLYC12G010380.1] or COBRAProtein607 [SOLYC11G072410.1] or COBRAProtein598 [SOLYC03G005050.2] | -
ADENYL-KIN-RXN:Adenylate kinase | 0.1 aATP + 0.3 H+ + 0.9 ATP + AMP ⇌ 1.6 ADP + 0.4 aADP | light_Mitochondrion | 2.7.4.3 | COBRAProtein605 [SOLYC08G077300.2] or COBRAProtein603 [SOLYC06G065270.2] or COBRAProtein597 [SOLYC02G093990.2] or COBRAProtein606 [SOLYC09G007180.2] or COBRAProtein600 [SOLYC03G111200.2] or COBRAProtein601 [SOLYC04G049690.2] or COBRAProtein604 [SOLYC06G075310.2] or COBRAProtein596 [SOLYC01G088480.2] or COBRAProtein602 [SOLYC05G014980.2] or COBRAProtein599 [SOLYC03G083610.2] or COBRAProtein608 [SOLYC12G010380.1] or COBRAProtein607 [SOLYC11G072410.1] or COBRAProtein598 [SOLYC03G005050.2] | -
ADENYL-KIN-RXN:Adenylate kinase | 0.1 aATP + 0.3 H+ + 0.9 ATP + AMP ⇌ 1.6 ADP + 0.4 aADP | dark_Mitochondrion | 2.7.4.3 | COBRAProtein605 [SOLYC08G077300.2] or COBRAProtein603 [SOLYC06G065270.2] or COBRAProtein597 [SOLYC02G093990.2] or COBRAProtein606 [SOLYC09G007180.2] or COBRAProtein600 [SOLYC03G111200.2] or COBRAProtein601 [SOLYC04G049690.2] or COBRAProtein604 [SOLYC06G075310.2] or COBRAProtein596 [SOLYC01G088480.2] or COBRAProtein602 [SOLYC05G014980.2] or COBRAProtein599 [SOLYC03G083610.2] or COBRAProtein608 [SOLYC12G010380.1] or COBRAProtein607 [SOLYC11G072410.1] or COBRAProtein598 [SOLYC03G005050.2] | -

Genes: COBRAProtein109, COBRAProtein110, COBRAProtein605, COBRAProtein603, COBRAProtein597, COBRAProtein606, COBRAProtein600, COBRAProtein601, COBRAProtein604, COBRAProtein596, COBRAProtein602, COBRAProtein599, COBRAProtein608, COBRAProtein607, COBRAProtein598, COBRAProtein935